Path2Models BMID000000140388: Butirosin and neomycin biosynthesis
Organism: Bacillus amyloliquefaciens XH7
1 reaction and 1 gene.
The model assigns no subsystems; reactions are grouped by the KEGG pathway of their KEGG reaction, so a group may be only a fragment of its pathway. Arrows are two-way because the pipeline did not curate directions.

1. ATP:D-glucose 6-phosphotransferase, EC 2.7.1.1, 2.7.1.2
   H(+) + beta-D-glucose 6-phosphate(2-) + ADP ⇌ ATP + D-glucopyranose  (intracellular)
   Genes: BAXH7_02606